Anaplerotic Reactions in an organism or community that the file does not name
Subsystem of EColiCore2_deFBA (YannickDuport/rdeFBA-Variability), a genome-scale metabolic model of an organism or community that the file does not name. It holds 6 reactions and 6 genes.
The model file names no subsystems; reactions are grouped by the subsystem or pathway that their identifiers have in BiGG, VMH, KEGG or MetaCyc, so a group may be only a fragment of its pathway.

1. Isocitrate lyase (ICL), EC 4.1.3.1
   Isocitrate => Glyoxylate + Succinate  (cytosol)
   Genes: R_ICL_enzyme_gene

2. Malate synthase (MALS), EC 2.3.3.9
   Acetyl-CoA + Glyoxylate + H2O => CoA + H+ + L-Malate  (cytosol)
   Genes: R_MALS_enzyme_gene

3. Malic enzyme (NAD) (ME1), EC 1.1.1.38, 1.1.1.39
   L-Malate + NAD+ => CO2 + NADH + Pyruvate  (cytosol)
   Genes: R_ME1_enzyme_gene

4. Malic enzyme (NADP) (ME2), EC 1.1.1.40
   L-Malate + NADP+ => CO2 + NADPH + Pyruvate  (cytosol)
   Genes: R_ME2_enzyme_gene

5. Phosphoenolpyruvate carboxylase (PPC), EC 4.1.1.31
   CO2 + H2O + Phosphoenolpyruvate => H+ + Oxaloacetate + Phosphate  (cytosol)
   Genes: R_PPC_enzyme_gene

6. Phosphoenolpyruvate carboxykinase (PPCK), EC 4.1.1.49
   ATP C10H12N5O13P3 + Oxaloacetate => ADP C10H12N5O10P2 + CO2 + Phosphoenolpyruvate  (cytosol)
   Genes: R_PPCK_enzyme_gene